One subsystem of iIS312_Epimastigote (SBRG/bigg_models_data), a genome-scale metabolic model of an organism or community that the file does not name: 10 reactions and 12 genes.

1. oxoglutaratedehydrogenase(lipoamide)
   2-Oxoglutarate + H+ + Lipoamide C8H15NOS2 <-> CO2 + S Succinyldihydrolipoamide C12H20NO4S2  (mitochondria)
   Genes: TCDM_02290 and TCDM_07647

2. oxoglutaratedehydrogenase(dihydrolipoamideS-succinyltransferase)
   CoA + S Succinyldihydrolipoamide C12H20NO4S2 -> Dihydrolipoamide C8H17NOS2 + Succinyl-CoA  (mitochondria)
   Genes: TCDM_06392

3. Succinate--CoAligase(ADP-forming), EC 6.2.1.5
   ATP C10H12N5O13P3 + CoA + Succinate <-> ADP C10H12N5O10P2 + Phosphate + Succinyl-CoA  (mitochondria)
   Genes: TCDM_08325

4. citratesynthase, EC 2.3.3.1, 2.3.3.16, 2.3.3.3
   Acetyl-CoA + H2O + Oxaloacetate -> Citrate + CoA + H+  (mitochondria)
   Genes: TCDM_02367

5. Aconitatehydratase, EC 4.2.1.3
   Citrate <-> Isocitrate  (mitochondria)
   Genes: TCDM_02343

6. Isocitratedehydrogenase(NADP+), EC 1.1.1.42
   Isocitrate + NADP+ -> 2-Oxoglutarate + CO2 + NADPH  (mitochondria)
   Genes: TCDM_07659

7. fumarase,mitochondrial, EC 4.2.1.2
   Fumarate + H2O <-> mal DASH L m  (mitochondria)
   Genes: TCDM_06503

8. malatedehydrogenase,mitochondrial, EC 1.1.1.299, 1.1.1.37
   mal DASH L m + NAD+ <-> H+ + NADH + Oxaloacetate  (mitochondria)
   Genes: TCDM_04024

9. fumaratereductase,nad,mitochondrion, EC 1.3.5.1
   Fumarate + H+ + NADH -> NAD+ + Succinate  (mitochondria)
   Genes: TCDM_03631 or TCDM_07892

10. succinatedehydrogenase
   FAD + Succinate <-> FADH2 + Fumarate  (mitochondria)
   Genes: TCDM_06962

Subsystem: Citric Acid Cycle